Pathway: 2-Oxocarboxylic acid metabolism - Ichthyobacterium seriolicida
KEGG pathway ise01210
Organism: Ichthyobacterium seriolicida (Prokaryotes > Bacteria > Bacteroidota > Ichthyobacterium)
The steps and any description are KEGG's general ones. This genome's genes are matched to them by orthology.
Only part of this genome's gene assignments is listed here.
Class: Pathway map

2-Oxocarboxylic acids, also called 2-oxo acids and alpha-keto acids, are the most elementary set of metabolites that includes pyruvate (2-oxopropanoate), 2-oxobutanoate, oxaloacetate (2-oxosuccinate) and 2-oxoglutarate. This diagram illustrates the architecture of chain extension and modification reaction modules for 2-oxocarboxylic acids. The chain extension module RM001 is a tricarboxylic pathway where acetyl-CoA derived carbon is used to extend the chain length by one. The chain modification modules RM002 (including RM032) and RM033, together with a reductive amination step (RC00006 or RC00036), generate basic and branched-chain amino acids, respectively. The modification module RM030 is used in the biosynthesis of glucosinolates, a class of plant secondary metabolites, for conversion to oxime followed by addition of thio-glucose moiety. Furthermore, the chain extension from 2-oxoadipate to 2-oxosuberate is followed by coenzyme B biosynthesis in methonogenic archaea.

## Citrate cycle, first carbon oxidation, oxaloacetate => 2-oxoglutarate (module M00010, complete in this genome)
(1) Oxaloacetate + Acetyl-CoA => Citrate. Citrate + CoA <=> Acetyl-CoA + H2O + Oxaloacetate (R00351, EC 2.3.3.1). Catalysed by citrate synthase: JBKA6_0933.
(2) Citrate => Isocitrate. Citrate <=> cis-Aconitate + H2O (R01325, EC 4.2.1.3). Catalysed by aconitate hydratase A / 2-methylisocitrate dehydratase: JBKA6_0428. Then: Isocitrate <=> cis-Aconitate + H2O (R01900, EC 4.2.1.3). Catalysed by aconitate hydratase A / 2-methylisocitrate dehydratase: JBKA6_0428. Alternatively: Citrate <=> Isocitrate (R01324, EC 4.2.1.3). Catalysed by aconitate hydratase A / 2-methylisocitrate dehydratase: JBKA6_0428.
(3) Isocitrate => 2-Oxoglutarate. Isocitrate + NADP+ <=> Oxalosuccinate + NADPH + H+ (R01899, EC 1.1.1.42). Catalysed by isocitrate dehydrogenase: JBKA6_1278. Then: Oxalosuccinate <=> 2-Oxoglutarate + CO2 (R00268, EC 1.1.1.42). Catalysed by isocitrate dehydrogenase: JBKA6_1278. Alternatively: Isocitrate + NADP+ <=> 2-Oxoglutarate + CO2 + NADPH + H+ (R00267, EC 1.1.1.42). Catalysed by isocitrate dehydrogenase: JBKA6_1278.

## Valine/isoleucine biosynthesis, pyruvate => valine / 2-oxobutanoate => isoleucine (module M00019, partly present)
(1) Pyruvate => (S)-2-Acetolactate. Reaction R00226.
(2) (S)-2-Acetolactate <=> 3-Hydroxy-3-methyl-2-oxobutanoic acid (R05071, EC 1.1.1.86). Catalysed by ketol-acid reductoisomerase: JBKA6_0311.
(3) 3-Hydroxy-3-methyl-2-oxobutanoic acid => (R)-2,3-Dihydroxy-3-methylbutanoate. (R)-2,3-Dihydroxy-3-methylbutanoate + NADP+ <=> 3-Hydroxy-3-methyl-2-oxobutanoic acid + NADPH + H+ (R04440, EC 1.1.1.86). Catalysed by ketol-acid reductoisomerase: JBKA6_0311.
Alternative to steps 2-3: (S)-2-Acetolactate => (R)-2,3-Dihydroxy-3-methylbutanoate. (R)-2,3-Dihydroxy-3-methylbutanoate + NADP+ <=> (S)-2-Acetolactate + NADPH + H+ (R04439, EC 1.1.1.86). Catalysed by ketol-acid reductoisomerase: JBKA6_0311.
(4) (R)-2,3-Dihydroxy-3-methylbutanoate => 3-Methyl-2-oxobutanoic acid. Reaction R04441.
(5) 3-Methyl-2-oxobutanoic acid <=> L-Valine. L-Valine + 2-Oxoglutarate <=> 3-Methyl-2-oxobutanoic acid + L-Glutamate (R01214, EC 2.6.1.42). Catalysed by branched-chain amino acid aminotransferase: JBKA6_0023, JBKA6_1035.
(6) New starting compound: 2-Oxobutanoate => (S)-2-Aceto-2-hydroxybutanoate. Reaction R08648.
(7) (S)-2-Aceto-2-hydroxybutanoate <=> (R)-3-Hydroxy-3-methyl-2-oxopentanoate (R05069, EC 1.1.1.86). Catalysed by ketol-acid reductoisomerase: JBKA6_0311.
(8) (R)-3-Hydroxy-3-methyl-2-oxopentanoate => (R)-2,3-Dihydroxy-3-methylpentanoate. (R)-2,3-Dihydroxy-3-methylpentanoate + NADP+ <=> (R)-3-Hydroxy-3-methyl-2-oxopentanoate + NADPH + H+ (R05068, EC 1.1.1.86). Catalysed by ketol-acid reductoisomerase: JBKA6_0311.
(9) (R)-2,3-Dihydroxy-3-methylpentanoate => (S)-3-Methyl-2-oxopentanoic acid. Reaction R05070.
(10) (S)-3-Methyl-2-oxopentanoic acid <=> L-Isoleucine. L-Isoleucine + 2-Oxoglutarate <=> (S)-3-Methyl-2-oxopentanoic acid + L-Glutamate (R02199, EC 2.6.1.42). Catalysed by branched-chain amino acid aminotransferase: JBKA6_0023, JBKA6_1035.

## Further reactions
4-Phospho-L-aspartate => L-Aspartate 4-semialdehyde. L-Aspartate 4-semialdehyde + Orthophosphate + NADP+ <=> 4-Phospho-L-aspartate + NADPH + H+ (R02291, EC 1.2.1.11). Catalysed by aspartate-semialdehyde dehydrogenase: JBKA6_1208.
Links 2-Oxoglutarate + L-Phenylalanine and L-Glutamate + Phenylpyruvate. L-Phenylalanine + 2-Oxoglutarate <=> Phenylpyruvate + L-Glutamate (R00694, EC 2.6.1.1). Catalysed by aspartate aminotransferase: JBKA6_0474.
Links 2-Oxoglutarate + L-Tyrosine and L-Glutamate + 3-(4-Hydroxyphenyl)pyruvate. L-Tyrosine + 2-Oxoglutarate <=> 3-(4-Hydroxyphenyl)pyruvate + L-Glutamate (R00734, EC 2.6.1.1). Catalysed by aspartate aminotransferase: JBKA6_0474.
2-Oxoglutarate => Succinyl-CoA. 2 Reduced ferredoxin + Succinyl-CoA + CO2 + 2 H+ <=> 2 Oxidized ferredoxin + 2-Oxoglutarate + CoA (R01197, EC 1.2.7.11, 1.2.7.3). Catalysed by 2-oxoglutarate/2-oxoacid ferredoxin oxidoreductase subunit alpha: JBKA6_1368; 2-oxoglutarate/2-oxoacid ferredoxin oxidoreductase subunit beta: JBKA6_0376.
2-Oxoglutarate => Succinyl-CoA. 2-Oxoglutarate + CoA + NAD+ <=> Succinyl-CoA + CO2 + NADH + H+ (R08549, EC 1.2.1.105). Catalysed by 2-oxoglutarate dehydrogenase E1 component: JBKA6_0269; dihydrolipoyl dehydrogenase: JBKA6_0914, JBKA6_1190; 2-oxoglutarate dehydrogenase E2 component (dihydrolipoamide succinyltransferase): JBKA6_0268, JBKA6_1410.
2-Oxoadipate => Glutaryl-CoA. 2-Oxoadipate + CoA + NAD+ <=> Glutaryl-CoA + CO2 + NADH + H+ (R01933, EC 1.2.1.-). Catalysed by dihydrolipoyl dehydrogenase: JBKA6_0914, JBKA6_1190; 2-oxoglutarate dehydrogenase E2 component (dihydrolipoamide succinyltransferase): JBKA6_0268, JBKA6_1410.
Pyruvate => Acetyl-CoA. Pyruvate + CoA + NAD+ <=> Acetyl-CoA + CO2 + NADH + H+ (R00209, EC 1.2.1.104). Catalysed by pyruvate dehydrogenase E1 component subunit alpha: JBKA6_0320; pyruvate dehydrogenase E1 component subunit beta: JBKA6_0312; dihydrolipoyl dehydrogenase: JBKA6_0914, JBKA6_1190; pyruvate dehydrogenase E2 component (dihydrolipoyllysine-residue acetyltransferase): JBKA6_0319.
Pyruvate => Acetyl-CoA. 2 Reduced ferredoxin + Acetyl-CoA + CO2 + 2 H+ <=> 2 Oxidized ferredoxin + Pyruvate + CoA (R01196, EC 1.2.7.11). Catalysed by 2-oxoglutarate/2-oxoacid ferredoxin oxidoreductase subunit alpha: JBKA6_1368; 2-oxoglutarate/2-oxoacid ferredoxin oxidoreductase subunit beta: JBKA6_0376.
3-Methyl-2-oxobutanoic acid => 2-Methylpropanoyl-CoA. 3-Methyl-2-oxobutanoic acid + CoA + NAD+ <=> 2-Methylpropanoyl-CoA + CO2 + NADH + H+ (R01210, EC 1.2.1.25). Catalysed by dihydrolipoyl dehydrogenase: JBKA6_0914, JBKA6_1190.
2-Oxobutanoate <=> (S)-2-Aminobutanoate. (S)-2-Aminobutanoate + 2-Oxoglutarate <=> 2-Oxobutanoate + L-Glutamate (R10991, EC 2.6.1.42). Catalysed by branched-chain amino acid aminotransferase: JBKA6_0023, JBKA6_1035.
(S)-3-Methyl-2-oxopentanoic acid => (S)-2-Methylbutanoyl-CoA. (S)-3-Methyl-2-oxopentanoic acid + CoA + NAD+ <=> (S)-2-Methylbutanoyl-CoA + CO2 + NADH + H+ (R03171, EC 1.2.1.25). Catalysed by dihydrolipoyl dehydrogenase: JBKA6_0914, JBKA6_1190.
Oxaloacetate <=> L-Aspartate. L-Aspartate + 2-Oxoglutarate <=> Oxaloacetate + L-Glutamate (R00355, EC 2.6.1.1). Catalysed by aspartate aminotransferase: JBKA6_0474.
4-Methyl-2-oxopentanoate <=> L-Leucine. L-Leucine + 2-Oxoglutarate <=> 4-Methyl-2-oxopentanoate + L-Glutamate (R01090, EC 2.6.1.42). Catalysed by branched-chain amino acid aminotransferase: JBKA6_0023, JBKA6_1035.
4-Methyl-2-oxopentanoate => 3-Methylbutanoyl-CoA. 4-Methyl-2-oxopentanoate + CoA + NAD+ <=> 3-Methylbutanoyl-CoA + CO2 + NADH + H+ (R01651, EC 1.2.1.25). Catalysed by dihydrolipoyl dehydrogenase: JBKA6_0914, JBKA6_1190.
Links 2-Oxo-5-methylthiopentanoic acid and Homomethionine. 2-Oxo-5-methylthiopentanoic acid + L-Amino acid <=> Homomethionine + 2-Oxo acid (R08622, EC 2.6.1.-). Catalysed by branched-chain amino acid aminotransferase: JBKA6_0023, JBKA6_1035.
Links 2-Oxo-6-methylthiohexanoic acid and Dihomomethionine. 2-Oxo-6-methylthiohexanoic acid + L-Amino acid <=> Dihomomethionine + 2-Oxo acid (R08626, EC 2.6.1.-). Catalysed by branched-chain amino acid aminotransferase: JBKA6_0023, JBKA6_1035.

## Modules complete in this genome
Citrate cycle, first carbon oxidation, oxaloacetate => 2-oxoglutarate (M00010)
Citrate cycle, second carbon oxidation, 2-oxoglutarate => oxaloacetate (M00011)
Pyruvate oxidation, pyruvate => acetyl-CoA (M00307)
